temp_beforeGIMME (diCenzo-Lab/011_2023_Soybean_FBA): Transport (part 2 of 5)
Organism: an organism or community that the file does not name
891 reactions and 173 genes.
The model file names no subsystems; reactions are grouped by the subsystem or pathway that their identifiers have in BiGG, VMH, KEGG or MetaCyc, so a group may be only a fragment of its pathway.

- 0.25 Root_ATP [cytosol] + Root_DELTA3-ISOPENTENYL-PP [compartment p] → 0.25 Root_ADP [cytosol] + Root_DELTA3-ISOPENTENYL-PP [cytosol] + 0.25 Root_PROTON [cytosol] + 0.25 Root_Pi [cytosol]. Root_R_DELTA3-ISOPENTENYL-PP_pc, no gene assigned.
- 0.25 Root_ATP [cytosol] + Root_DI-H-OROTATE [cytosol] → 0.25 Root_ADP [cytosol] + Root_DI-H-OROTATE [compartment p] + 0.25 Root_PROTON [cytosol] + 0.25 Root_Pi [cytosol]. Root_R_DI-H-OROTATE_cp, no gene assigned.
- 0.25 Root_ATP [cytosol] + Root_DI-H-OROTATE [compartment p] → 0.25 Root_ADP [cytosol] + Root_DI-H-OROTATE [cytosol] + 0.25 Root_PROTON [cytosol] + 0.25 Root_Pi [cytosol]. Root_R_DI-H-OROTATE_pc, no gene assigned.
- 0.25 Root_ATP [cytosol] + Root_DUMP [cytosol] → 0.25 Root_ADP [cytosol] + Root_DUMP [mitochondrion] + 0.25 Root_PROTON [cytosol] + 0.25 Root_Pi [cytosol]. Root_R_DUMP_cm, no gene assigned.
- 0.25 Root_ATP [cytosol] + Root_DUMP [mitochondrion] → 0.25 Root_ADP [cytosol] + Root_DUMP [cytosol] + 0.25 Root_PROTON [cytosol] + 0.25 Root_Pi [cytosol]. Root_R_DUMP_mc, no gene assigned.
- 0.25 Root_ATP [cytosol] + Root_FORMATE [cytosol] → 0.25 Root_ADP [cytosol] + Root_FORMATE [compartment p] + 0.25 Root_PROTON [cytosol] + 0.25 Root_Pi [cytosol]. Root_R_FORMATE_cp, no gene assigned.
- 0.25 Root_ATP [cytosol] + Root_FORMATE [compartment p] → 0.25 Root_ADP [cytosol] + Root_FORMATE [cytosol] + 0.25 Root_PROTON [cytosol] + 0.25 Root_Pi [cytosol]. Root_R_FORMATE_pc, no gene assigned.
- 0.25 Root_ATP [cytosol] + Root_FUM [cytosol] → 0.25 Root_ADP [cytosol] + Root_FUM [compartment p] + 0.25 Root_PROTON [cytosol] + 0.25 Root_Pi [cytosol]. Root_R_FUM_cp, no gene assigned.
- 0.25 Root_ATP [cytosol] + Root_FUM [compartment p] → 0.25 Root_ADP [cytosol] + Root_FUM [cytosol] + 0.25 Root_PROTON [cytosol] + 0.25 Root_Pi [cytosol]. Root_R_FUM_pc, no gene assigned.
- 0.25 Root_ATP [cytosol] + Root_GLYCERATE [cytosol] → 0.25 Root_ADP [cytosol] + Root_GLYCERATE [compartment p] + 0.25 Root_PROTON [cytosol] + 0.25 Root_Pi [cytosol]. Root_R_GLYCERATE_cp, no gene assigned.
- 0.25 Root_ATP [cytosol] + Root_GLYCERATE [compartment p] → 0.25 Root_ADP [cytosol] + Root_GLYCERATE [cytosol] + 0.25 Root_PROTON [cytosol] + 0.25 Root_Pi [cytosol]. Root_R_GLYCERATE_pc, no gene assigned.
- 0.25 Root_ATP [cytosol] + Root_GLYOX [cytosol] → 0.25 Root_ADP [cytosol] + Root_GLYOX [compartment p] + 0.25 Root_PROTON [cytosol] + 0.25 Root_Pi [cytosol]. Root_R_GLYOX_cp, no gene assigned.
- 0.25 Root_ATP [cytosol] + Root_GLYOX [compartment p] → 0.25 Root_ADP [cytosol] + Root_GLYOX [cytosol] + 0.25 Root_PROTON [cytosol] + 0.25 Root_Pi [cytosol]. Root_R_GLYOX_pc, no gene assigned.
- 0.25 Root_ATP [cytosol] + Root_GLYOX [cytosol] → 0.25 Root_ADP [cytosol] + Root_GLYOX [compartment x] + 0.25 Root_PROTON [cytosol] + 0.25 Root_Pi [cytosol]. Root_R_GLYOX_cx, no gene assigned.
- 0.25 Root_ATP [cytosol] + Root_GLYOX [compartment x] → 0.25 Root_ADP [cytosol] + Root_GLYOX [cytosol] + 0.25 Root_PROTON [cytosol] + 0.25 Root_Pi [cytosol]. Root_R_GLYOX_xc, no gene assigned.
- 0.25 Root_ATP [cytosol] + Root_GLY [cytosol] → 0.25 Root_ADP [cytosol] + Root_GLY [compartment p] + 0.25 Root_PROTON [cytosol] + 0.25 Root_Pi [cytosol]. Root_R_GLY_cp, no gene assigned.
- 0.25 Root_ATP [cytosol] + Root_GLY [compartment p] → 0.25 Root_ADP [cytosol] + Root_GLY [cytosol] + 0.25 Root_PROTON [cytosol] + 0.25 Root_Pi [cytosol]. Root_R_GLY_pc, no gene assigned.
- 0.25 Root_ATP [cytosol] + Root_GLY [cytosol] → 0.25 Root_ADP [cytosol] + Root_GLY [compartment x] + 0.25 Root_PROTON [cytosol] + 0.25 Root_Pi [cytosol]. Root_R_GLY_cx, no gene assigned.
- 0.25 Root_ATP [cytosol] + Root_GLY [compartment x] → 0.25 Root_ADP [cytosol] + Root_GLY [cytosol] + 0.25 Root_PROTON [cytosol] + 0.25 Root_Pi [cytosol]. Root_R_GLY_xc, no gene assigned.
- Root_ASCORBATE [mitochondrion] + Root_CPD-330 [cytosol] → Root_ASCORBATE [cytosol] + Root_CPD-330 [mitochondrion]. Root_R_ASCORBATE_CPD-330_mc, no gene assigned.
- Root_CARBON-DIOXIDE [mitochondrion] → Root_CARBON-DIOXIDE [cytosol]. Root_R_CO2_mc, no gene assigned.
- Root_CARBON-DIOXIDE [compartment p] → Root_CARBON-DIOXIDE [cytosol]. Root_R_CO2_pc, no gene assigned.
- Root_CARBON-DIOXIDE [compartment x] → Root_CARBON-DIOXIDE [cytosol]. Root_R_CO2_xc, no gene assigned.
- Root_CO-A [cytosol] + Root_GLUTACONYL-COA [mitochondrion] → Root_CO-A [mitochondrion] + Root_GLUTACONYL-COA [cytosol]. Root_R_GLUTACONYL-COA_CO-A_mc, no gene assigned.
- Root_CO-A [cytosol] + Root_GLUTACONYL-COA [compartment x] → Root_CO-A [compartment x] + Root_GLUTACONYL-COA [cytosol]. Root_R_GLUTACONYL-COA_CO-A_xc, no gene assigned.
- Root_WATER [compartment x] → Root_WATER [cytosol]. Root_R_H2O_xc, no gene assigned.
- Root_OXYGEN-MOLECULE [mitochondrion] → Root_OXYGEN-MOLECULE [cytosol]. Root_R_O2_mc, no gene assigned.
- Root_OXYGEN-MOLECULE [compartment p] → Root_OXYGEN-MOLECULE [cytosol]. Root_R_O2_pc, no gene assigned.
- Root_OXYGEN-MOLECULE [compartment x] → Root_OXYGEN-MOLECULE [cytosol]. Root_R_O2_xc, no gene assigned.
- Root_ADENOSYL-HOMO-CYS [cytosol] + Root_S-ADENOSYLMETHIONINE [compartment p] → Root_ADENOSYL-HOMO-CYS [compartment p] + Root_S-ADENOSYLMETHIONINE [cytosol]. Root_R_SAM_SHAC_pc, no gene assigned.
- Root_Ubiquinols [cytosol] + Root_Ubiquinones [mitochondrion] → Root_Ubiquinols [mitochondrion] + Root_Ubiquinones [cytosol]. Root_R_UBIQUINONE_UBIQUINOL_mc, no gene assigned.
- Nodule_2-KETOGLUTARATE [mitochondrion] + Nodule_2K-ADIPATE [cytosol] → Nodule_2-KETOGLUTARATE [cytosol] + Nodule_2K-ADIPATE [mitochondrion]. Nodule_R_2KG-2K-ADIPATE_mc, no gene assigned.
- Nodule_2-KETOGLUTARATE [cytosol] + 0.25 Nodule_ATP [cytosol] → Nodule_2-KETOGLUTARATE [compartment x] + 0.25 Nodule_ADP [cytosol] + 0.25 Nodule_MNXM1 [cytosol] + 0.25 Nodule_MNXM9 [cytosol]. Nodule_R_2-KETOGLUTARATE_cx, no gene assigned.
- Nodule_2-KETOGLUTARATE [compartment x] + 0.25 Nodule_ATP [cytosol] → Nodule_2-KETOGLUTARATE [cytosol] + 0.25 Nodule_ADP [cytosol] + 0.25 Nodule_MNXM1 [cytosol] + 0.25 Nodule_MNXM9 [cytosol]. Nodule_R_2-KETOGLUTARATE_xc, no gene assigned.
- Nodule_ADP [cytosol] + Nodule_ATP [compartment p] + Nodule_MNXM9 [cytosol] → Nodule_ADP [compartment p] + Nodule_ATP [cytosol] + Nodule_MNXM9 [compartment p]. Nodule_R_ATP_ADP_Pi_pc, no gene assigned.
- Nodule_ADP [compartment p] + 0.25 Nodule_ATP [cytosol] → 1.25 Nodule_ADP [cytosol] + 0.25 Nodule_MNXM1 [cytosol] + 0.25 Nodule_MNXM9 [cytosol]. Nodule_R_ADP_pc, no gene assigned.
- Nodule_ADP [cytosol] + Nodule_ATP [mitochondrion] → Nodule_ADP [mitochondrion] + Nodule_ATP [cytosol]. Nodule_R_ATP_ADP_mc, no gene assigned.
- Nodule_AMP [compartment x] + Nodule_ATP [cytosol] → Nodule_AMP [cytosol] + Nodule_ATP [compartment x]. Nodule_R_AMP_ATP_xc, no gene assigned.
- Nodule_AMP [cytosol] + Nodule_ATP [mitochondrion] → Nodule_AMP [mitochondrion] + Nodule_ATP [cytosol]. Nodule_R_ATP_AMP_mc, no gene assigned.
- Nodule_ARACHIDIC_ACID [cytosol] + Nodule_ATP [cytosol] + Nodule_MNXM2 [cytosol] → Nodule_ADP [cytosol] + Nodule_ARACHIDIC_ACID [compartment x] + Nodule_MNXM1 [cytosol] + Nodule_MNXM9 [cytosol]. Nodule_R_ARACHIDIC_ACID_xc, no gene assigned.
- Nodule_ADP [cytosol] + Nodule_ATP [compartment x] → Nodule_ADP [compartment x] + Nodule_ATP [cytosol]. Nodule_R_ATP_ADP_xc, no gene assigned.
- Nodule_ATP [cytosol] + Nodule_CPD-7836 [cytosol] + Nodule_MNXM2 [cytosol] → Nodule_ADP [cytosol] + Nodule_CPD-7836 [compartment x] + Nodule_MNXM1 [cytosol] + Nodule_MNXM9 [cytosol]. Nodule_R_CPD-7836_xc, no gene assigned.
- 0.75 Nodule_ADP [cytosol] + 0.25 Nodule_ATP [cytosol] → Nodule_ADP [compartment p] + 0.25 Nodule_MNXM1 [cytosol] + 0.25 Nodule_MNXM9 [cytosol]. Nodule_R_ADP_cp, no gene assigned.
- Nodule_2-KETOGLUTARATE [mitochondrion] + Nodule_CIS-ACONITATE [cytosol] + Nodule_MNXM1 [cytosol] → Nodule_2-KETOGLUTARATE [cytosol] + Nodule_CIS-ACONITATE [mitochondrion] + Nodule_MNXM1 [mitochondrion]. Nodule_R_2KG_ACONITATE_mc, no gene assigned.
- Nodule_MNXM1 [mitochondrion] + Nodule_MNXM23 [mitochondrion] → Nodule_MNXM23 [cytosol] + Nodule_Pumped-PROTON [mitochondrion]. Nodule_R_PYRUVATE_H+_mc, no gene assigned.
- 0.25 Nodule_ATP [cytosol] + Nodule_MNXM23 [cytosol] → 0.25 Nodule_ADP [cytosol] + 0.25 Nodule_MNXM1 [cytosol] + Nodule_MNXM23 [compartment p] + 0.25 Nodule_MNXM9 [cytosol]. Nodule_R_PYRUVATE_cp, no gene assigned.
- Nodule_2-KETOGLUTARATE [mitochondrion] + Nodule_MNXM131 [cytosol] + Nodule_MNXM1 [cytosol] → Nodule_2-KETOGLUTARATE [cytosol] + Nodule_MNXM131 [mitochondrion] + Nodule_MNXM1 [mitochondrion]. Nodule_R_2KG_CIT_mc, no gene assigned.
- Nodule_CIS-ACONITATE [cytosol] + Nodule_MNXM131 [mitochondrion] → Nodule_CIS-ACONITATE [mitochondrion] + Nodule_MNXM131 [cytosol]. Nodule_R_CIT_ACONITATE_mc, no gene assigned.
- Nodule_MNXM131 [cytosol] + Nodule_MNXM1 [cytosol] + Nodule_MNXM98 [mitochondrion] → Nodule_MNXM131 [mitochondrion] + Nodule_MNXM1 [mitochondrion] + Nodule_MNXM98 [cytosol]. Nodule_R_MAL_CIT_mc, no gene assigned.
- Nodule_MNXM131 [mitochondrion] + Nodule_THREO-DS-ISO-CITRATE [cytosol] → Nodule_MNXM131 [cytosol] + Nodule_THREO-DS-ISO-CITRATE [mitochondrion]. Nodule_R_CIT_ISOCITRATE_mc, no gene assigned.
- Nodule_MNXM131 [cytosol] + Nodule_MNXM1 [cytosol] + Nodule_OXALACETIC_ACID [mitochondrion] → Nodule_MNXM131 [mitochondrion] + Nodule_MNXM1 [mitochondrion] + Nodule_OXALACETIC_ACID [cytosol]. Nodule_R_OAA_CIT_mc, no gene assigned.
- 0.25 Nodule_ATP [cytosol] + Nodule_MNXM1 [mitochondrion] → 0.25 Nodule_ADP [cytosol] + 1.25 Nodule_MNXM1 [cytosol] + 0.25 Nodule_MNXM9 [cytosol]. Nodule_R_PROTON_mc, no gene assigned.
- Nodule_2-KETOGLUTARATE [mitochondrion] + Nodule_MNXM1 [cytosol] + Nodule_THREO-DS-ISO-CITRATE [cytosol] → Nodule_2-KETOGLUTARATE [cytosol] + Nodule_MNXM1 [mitochondrion] + Nodule_THREO-DS-ISO-CITRATE [mitochondrion]. Nodule_R_2KG_ISOCITRATE_mc, no gene assigned.
- Nodule_CIS-ACONITATE [cytosol] + Nodule_THREO-DS-ISO-CITRATE [mitochondrion] → Nodule_CIS-ACONITATE [mitochondrion] + Nodule_THREO-DS-ISO-CITRATE [cytosol]. Nodule_R_ISOCITRATE_ACONITATE_mc, no gene assigned.
- Nodule_MNXM1 [cytosol] + Nodule_MNXM98 [mitochondrion] + Nodule_THREO-DS-ISO-CITRATE [cytosol] → Nodule_MNXM1 [mitochondrion] + Nodule_MNXM98 [cytosol] + Nodule_THREO-DS-ISO-CITRATE [mitochondrion]. Nodule_R_MAL_ISOCITRATE_mc, no gene assigned.
- Nodule_2-KETOGLUTARATE [mitochondrion] + Nodule_MNXM98 [cytosol] → Nodule_2-KETOGLUTARATE [cytosol] + Nodule_MNXM98 [mitochondrion]. Nodule_R_2KG_MAL_mc, no gene assigned.
- Nodule_CIS-ACONITATE [cytosol] + Nodule_MNXM1 [cytosol] + Nodule_MNXM98 [mitochondrion] → Nodule_CIS-ACONITATE [mitochondrion] + Nodule_MNXM1 [mitochondrion] + Nodule_MNXM98 [cytosol]. Nodule_R_MAL_ACONITATE_mc, no gene assigned.
- Nodule_2-KETOGLUTARATE [compartment p] + Nodule_MNXM98 [cytosol] → Nodule_2-KETOGLUTARATE [cytosol] + Nodule_MNXM98 [compartment p]. Nodule_R_2KG_MAL_pc, no gene assigned.
- Nodule_MNXM89557 [compartment p] + Nodule_MNXM98 [cytosol] → Nodule_MNXM89557 [cytosol] + Nodule_MNXM98 [compartment p]. Nodule_R_GLT_MAL_pc, no gene assigned.
- Nodule_MNXM37 [mitochondrion] + Nodule_MNXM89557 [cytosol] → Nodule_MNXM37 [cytosol] + Nodule_MNXM89557 [mitochondrion]. Nodule_R_GLN_GLU_mc, no gene assigned.
- Nodule_MNXM37 [compartment p] + Nodule_MNXM89557 [cytosol] → Nodule_MNXM37 [cytosol] + Nodule_MNXM89557 [compartment p]. Nodule_R_GLN_GLU_pc, no gene assigned.
- Nodule_MNXM42 [mitochondrion] + Nodule_MNXM89557 [cytosol] → Nodule_MNXM42 [cytosol] + Nodule_MNXM89557 [mitochondrion]. Nodule_R_L-ASPARTATE_GLU_mc, no gene assigned.
- 0.25 Nodule_ATP [cytosol] + Nodule_MNXM42 [cytosol] → 0.25 Nodule_ADP [cytosol] + 0.25 Nodule_MNXM1 [cytosol] + Nodule_MNXM42 [compartment p] + 0.25 Nodule_MNXM9 [cytosol]. Nodule_R_L-ASPARTATE_cp, no gene assigned.
- Nodule_CIS-ACONITATE [cytosol] + Nodule_MNXM1 [cytosol] + Nodule_OXALACETIC_ACID [mitochondrion] → Nodule_CIS-ACONITATE [mitochondrion] + Nodule_MNXM1 [mitochondrion] + Nodule_OXALACETIC_ACID [cytosol]. Nodule_R_OAA_ACONITATE_mc, no gene assigned.
- Nodule_2-KETOGLUTARATE [mitochondrion] + Nodule_OXALACETIC_ACID [cytosol] → Nodule_2-KETOGLUTARATE [cytosol] + Nodule_OXALACETIC_ACID [mitochondrion]. Nodule_R_2KG_OAA_mc, no gene assigned.
- Nodule_MNXM1 [cytosol] + Nodule_OXALACETIC_ACID [mitochondrion] + Nodule_THREO-DS-ISO-CITRATE [cytosol] → Nodule_MNXM1 [mitochondrion] + Nodule_OXALACETIC_ACID [cytosol] + Nodule_THREO-DS-ISO-CITRATE [mitochondrion]. Nodule_R_OAA_ISOCITRATE_mc, no gene assigned.
- 0.25 Nodule_ATP [cytosol] + Nodule_OXALACETIC_ACID [cytosol] → 0.25 Nodule_ADP [cytosol] + 0.25 Nodule_MNXM1 [cytosol] + 0.25 Nodule_MNXM9 [cytosol] + Nodule_OXALACETIC_ACID [compartment x]. Nodule_R_OAA_cx, no gene assigned.
- Nodule_CIS-ACONITATE [cytosol] + Nodule_MNXM1 [cytosol] + Nodule_MNXM25 [mitochondrion] → Nodule_CIS-ACONITATE [mitochondrion] + Nodule_MNXM1 [mitochondrion] + Nodule_MNXM25 [cytosol]. Nodule_R_SUC_ACONITATE_mc, no gene assigned.
- Nodule_2-KETOGLUTARATE [mitochondrion] + Nodule_MNXM25 [cytosol] → Nodule_2-KETOGLUTARATE [cytosol] + Nodule_MNXM25 [mitochondrion]. Nodule_R_2KG_SUC_mc, no gene assigned.
- Nodule_MNXM131 [cytosol] + Nodule_MNXM1 [cytosol] + Nodule_MNXM25 [mitochondrion] → Nodule_MNXM131 [mitochondrion] + Nodule_MNXM1 [mitochondrion] + Nodule_MNXM25 [cytosol]. Nodule_R_SUC_CIT_mc, no gene assigned.
- Nodule_MNXM25 [cytosol] + Nodule_MNXM98 [mitochondrion] → Nodule_MNXM25 [mitochondrion] + Nodule_MNXM98 [cytosol]. Nodule_R_MAL_SUC_mc, no gene assigned.
- Nodule_MNXM25 [mitochondrion] + Nodule_MNXM93 [cytosol] → Nodule_MNXM25 [cytosol] + Nodule_MNXM93 [mitochondrion]. Nodule_R_SUC_FUM_mc, no gene assigned.
- Nodule_MNXM25 [cytosol] + Nodule_OXALACETIC_ACID [mitochondrion] → Nodule_MNXM25 [mitochondrion] + Nodule_OXALACETIC_ACID [cytosol]. Nodule_R_OAA_SUC_mc, no gene assigned.
- Nodule_MNXM1 [cytosol] + Nodule_MNXM25 [mitochondrion] + Nodule_THREO-DS-ISO-CITRATE [cytosol] → Nodule_MNXM1 [mitochondrion] + Nodule_MNXM25 [cytosol] + Nodule_THREO-DS-ISO-CITRATE [mitochondrion]. Nodule_R_SUC_ISOCITRATE_mc, no gene assigned.
- 0.25 Nodule_ATP [cytosol] + Nodule_MNXM25 [cytosol] → 0.25 Nodule_ADP [cytosol] + 0.25 Nodule_MNXM1 [cytosol] + Nodule_MNXM25 [compartment x] + 0.25 Nodule_MNXM9 [cytosol]. Nodule_R_SUC_cx, no gene assigned.
- 0.25 Nodule_ATP [cytosol] + 0.75 Nodule_MNXM1 [cytosol] → 0.25 Nodule_ADP [cytosol] + Nodule_MNXM1 [mitochondrion] + 0.25 Nodule_MNXM9 [cytosol]. Nodule_R_PROTON_cm, no gene assigned.
- Nodule_MNXM126 [compartment p] + Nodule_MNXM9 [cytosol] → Nodule_MNXM126 [cytosol] + Nodule_MNXM9 [compartment p]. Nodule_R_3PGA_Pi_pc, no gene assigned.
- Nodule_DIHYDROXY-ACETONE-PHOSPHATE [compartment p] + Nodule_MNXM126 [cytosol] → Nodule_DIHYDROXY-ACETONE-PHOSPHATE [cytosol] + Nodule_MNXM126 [compartment p]. Nodule_R_DHAP_3PGA_pc, no gene assigned.
- Nodule_GAP [compartment p] + Nodule_MNXM126 [cytosol] → Nodule_GAP [cytosol] + Nodule_MNXM126 [compartment p]. Nodule_R_GAP_3PGA_pc, no gene assigned.
- Nodule_MNXM1 [compartment p] + Nodule_MNXM9 [compartment p] → Nodule_MNXM1 [cytosol] + Nodule_MNXM9 [cytosol]. Nodule_R_Pi_H+_pc, no gene assigned.
- 0.25 Nodule_ATP [cytosol] + 0.75 Nodule_MNXM1 [cytosol] → 0.25 Nodule_ADP [cytosol] + Nodule_MNXM1 [compartment p] + 0.25 Nodule_MNXM9 [cytosol]. Nodule_R_PROTON_cp, no gene assigned.
- 0.25 Nodule_ATP [cytosol] + Nodule_MNXM1 [compartment p] → 0.25 Nodule_ADP [cytosol] + 1.25 Nodule_MNXM1 [cytosol] + 0.25 Nodule_MNXM9 [cytosol]. Nodule_R_PROTON_pc, no gene assigned.
- 0.25 Nodule_ATP [cytosol] + 0.75 Nodule_MNXM1 [cytosol] → 0.25 Nodule_ADP [cytosol] + Nodule_MNXM1 [compartment x] + 0.25 Nodule_MNXM9 [cytosol]. Nodule_R_PROTON_cx, no gene assigned.
- 0.25 Nodule_ATP [cytosol] + Nodule_MNXM1 [compartment x] → 0.25 Nodule_ADP [cytosol] + 1.25 Nodule_MNXM1 [cytosol] + 0.25 Nodule_MNXM9 [cytosol]. Nodule_R_PROTON_xc, no gene assigned.
- Nodule_DIHYDROXY-ACETONE-PHOSPHATE [compartment p] + Nodule_MNXM9 [cytosol] → Nodule_DIHYDROXY-ACETONE-PHOSPHATE [cytosol] + Nodule_MNXM9 [compartment p]. Nodule_R_DHAP_Pi_pc, no gene assigned.
- Nodule_GLC-6-P [compartment p] + Nodule_MNXM9 [cytosol] → Nodule_GLC-6-P [cytosol] + Nodule_MNXM9 [compartment p]. Nodule_R_G6P_Pi_pc, no gene assigned.
- Nodule_GAP [compartment p] + Nodule_MNXM9 [cytosol] → Nodule_GAP [cytosol] + Nodule_MNXM9 [compartment p]. Nodule_R_GAP_Pi_pc, no gene assigned.
- Nodule_MNXM98 [mitochondrion] + Nodule_MNXM9 [cytosol] → Nodule_MNXM98 [cytosol] + Nodule_MNXM9 [mitochondrion]. Nodule_R_MAL_Pi_mc, no gene assigned.
- Nodule_MNXM98 [cytosol] + Nodule_OXALACETIC_ACID [mitochondrion] → Nodule_MNXM98 [mitochondrion] + Nodule_OXALACETIC_ACID [cytosol]. Nodule_R_OAA_MAL_mc, no gene assigned.
- Nodule_MNXM58 [cytosol] + Nodule_MNXM98 [mitochondrion] → Nodule_MNXM58 [mitochondrion] + Nodule_MNXM98 [cytosol]. Nodule_R_MAL_SO4_mc, no gene assigned.
- Nodule_MNXM98 [cytosol] + Nodule_OXALACETIC_ACID [compartment p] → Nodule_MNXM98 [compartment p] + Nodule_OXALACETIC_ACID [cytosol]. Nodule_R_OAA_MAL_pc, no gene assigned.
- 0.25 Nodule_ATP [cytosol] + Nodule_MNXM98 [cytosol] → 0.25 Nodule_ADP [cytosol] + 0.25 Nodule_MNXM1 [cytosol] + Nodule_MNXM98 [compartment x] + 0.25 Nodule_MNXM9 [cytosol]. Nodule_R_MAL_cx, no gene assigned.
- 0.25 Nodule_ATP [cytosol] + Nodule_MNXM98 [compartment x] → 0.25 Nodule_ADP [cytosol] + 0.25 Nodule_MNXM1 [cytosol] + Nodule_MNXM98 [cytosol] + 0.25 Nodule_MNXM9 [cytosol]. Nodule_R_MAL_xc, no gene assigned.
- Nodule_MNXM9 [cytosol] + Nodule_OXALACETIC_ACID [mitochondrion] → Nodule_MNXM9 [mitochondrion] + Nodule_OXALACETIC_ACID [cytosol]. Nodule_R_OAA_Pi_mc, no gene assigned.
- 0.25 Nodule_ATP [cytosol] + Nodule_MNXM9 [mitochondrion] → 0.25 Nodule_ADP [cytosol] + 0.25 Nodule_MNXM1 [cytosol] + 1.25 Nodule_MNXM9 [cytosol]. Nodule_R_Pi_H+_mc, no gene assigned.
- Nodule_MNXM73 [compartment p] + Nodule_MNXM9 [cytosol] → Nodule_MNXM73 [cytosol] + Nodule_MNXM9 [compartment p]. Nodule_R_PEP_Pi_pc, no gene assigned.
- Nodule_MNXM25 [mitochondrion] + Nodule_MNXM9 [cytosol] → Nodule_MNXM25 [cytosol] + Nodule_MNXM9 [mitochondrion]. Nodule_R_SUC_Pi_mc, no gene assigned.
- Nodule_MNXM9 [cytosol] + Nodule_XYLULOSE-5-PHOSPHATE [compartment p] → Nodule_MNXM9 [compartment p] + Nodule_XYLULOSE-5-PHOSPHATE [cytosol]. Nodule_R_X5P_Pi_pc, no gene assigned.
- 0.25 Nodule_ATP [cytosol] + 0.75 Nodule_MNXM9 [cytosol] → 0.25 Nodule_ADP [cytosol] + 0.25 Nodule_MNXM1 [cytosol] + Nodule_MNXM9 [mitochondrion]. Nodule_R_Pi_H+_cm, no gene assigned.
- 0.25 Nodule_ATP [cytosol] + 0.75 Nodule_MNXM9 [cytosol] → 0.25 Nodule_ADP [cytosol] + 0.25 Nodule_MNXM1 [cytosol] + Nodule_MNXM9 [compartment x]. Nodule_R_Pi_cx, no gene assigned.
- 0.25 Nodule_ATP [cytosol] + Nodule_MNXM9 [compartment x] → 0.25 Nodule_ADP [cytosol] + 0.25 Nodule_MNXM1 [cytosol] + 1.25 Nodule_MNXM9 [cytosol]. Nodule_R_Pi_xc, no gene assigned.
- 0.25 Nodule_ATP [cytosol] + Nodule_MNXM25 [compartment x] → 0.25 Nodule_ADP [cytosol] + 0.25 Nodule_MNXM1 [cytosol] + Nodule_MNXM25 [cytosol] + 0.25 Nodule_MNXM9 [cytosol]. Nodule_R_SUC_xc, no gene assigned.
- Nodule_MNXM25 [mitochondrion] + Nodule_MNXM58 [cytosol] → Nodule_MNXM25 [cytosol] + Nodule_MNXM58 [mitochondrion]. Nodule_R_SUC_SO4_mc, no gene assigned.
- 0.25 Nodule_ATP [cytosol] + Nodule_OXALACETIC_ACID [compartment x] → 0.25 Nodule_ADP [cytosol] + 0.25 Nodule_MNXM1 [cytosol] + 0.25 Nodule_MNXM9 [cytosol] + Nodule_OXALACETIC_ACID [cytosol]. Nodule_R_OAA_xc, no gene assigned.
- Nodule_MNXM58 [cytosol] + Nodule_OXALACETIC_ACID [mitochondrion] → Nodule_MNXM58 [mitochondrion] + Nodule_OXALACETIC_ACID [cytosol]. Nodule_R_OAA_SO4_mc, no gene assigned.
- 0.25 Nodule_ATP [cytosol] + Nodule_MNXM42 [compartment p] → 0.25 Nodule_ADP [cytosol] + 0.25 Nodule_MNXM1 [cytosol] + Nodule_MNXM42 [cytosol] + 0.25 Nodule_MNXM9 [cytosol]. Nodule_R_L-ASPARTATE_pc, no gene assigned.
- 0.25 Nodule_ATP [cytosol] + Nodule_MNXM42 [cytosol] → 0.25 Nodule_ADP [cytosol] + 0.25 Nodule_MNXM1 [cytosol] + Nodule_MNXM42 [compartment x] + 0.25 Nodule_MNXM9 [cytosol]. Nodule_R_L-ASPARTATE_cx, no gene assigned.
- 0.25 Nodule_ATP [cytosol] + Nodule_MNXM42 [compartment x] → 0.25 Nodule_ADP [cytosol] + 0.25 Nodule_MNXM1 [cytosol] + Nodule_MNXM42 [cytosol] + 0.25 Nodule_MNXM9 [cytosol]. Nodule_R_L-ASPARTATE_xc, no gene assigned.
- Nodule_MNXM114 [mitochondrion] + Nodule_MNXM89557 [cytosol] → Nodule_MNXM114 [cytosol] + Nodule_MNXM89557 [mitochondrion]. Nodule_R_PRO_GLU_mc, no gene assigned.
- 0.25 Nodule_ATP [cytosol] + Nodule_MNXM114 [cytosol] → 0.25 Nodule_ADP [cytosol] + Nodule_MNXM114 [mitochondrion] + 0.25 Nodule_MNXM1 [cytosol] + 0.25 Nodule_MNXM9 [cytosol]. Nodule_R_PRO_cm, no gene assigned.
- 0.25 Nodule_ATP [cytosol] + Nodule_MNXM114 [mitochondrion] → 0.25 Nodule_ADP [cytosol] + Nodule_MNXM114 [cytosol] + 0.25 Nodule_MNXM1 [cytosol] + 0.25 Nodule_MNXM9 [cytosol]. Nodule_R_PRO_mc, no gene assigned.
- 0.25 Nodule_ATP [cytosol] + Nodule_MNXM114 [cytosol] → 0.25 Nodule_ADP [cytosol] + Nodule_MNXM114 [compartment p] + 0.25 Nodule_MNXM1 [cytosol] + 0.25 Nodule_MNXM9 [cytosol]. Nodule_R_PRO_cp, no gene assigned.
- 0.25 Nodule_ATP [cytosol] + Nodule_MNXM114 [compartment p] → 0.25 Nodule_ADP [cytosol] + Nodule_MNXM114 [cytosol] + 0.25 Nodule_MNXM1 [cytosol] + 0.25 Nodule_MNXM9 [cytosol]. Nodule_R_PRO_pc, no gene assigned.
- 0.25 Nodule_ATP [cytosol] + Nodule_MNXM89557 [cytosol] → 0.25 Nodule_ADP [cytosol] + 0.25 Nodule_MNXM1 [cytosol] + Nodule_MNXM89557 [compartment x] + 0.25 Nodule_MNXM9 [cytosol]. Nodule_R_GLT_cx, no gene assigned.
- 0.25 Nodule_ATP [cytosol] + Nodule_MNXM89557 [compartment x] → 0.25 Nodule_ADP [cytosol] + 0.25 Nodule_MNXM1 [cytosol] + Nodule_MNXM89557 [cytosol] + 0.25 Nodule_MNXM9 [cytosol]. Nodule_R_GLT_xc, no gene assigned.
- 0.25 Nodule_ATP [cytosol] + Nodule_THREO-DS-ISO-CITRATE [cytosol] → 0.25 Nodule_ADP [cytosol] + 0.25 Nodule_MNXM1 [cytosol] + 0.25 Nodule_MNXM9 [cytosol] + Nodule_THREO-DS-ISO-CITRATE [compartment x]. Nodule_R_THREO-DS-ISO-CITRATE_cx, no gene assigned.
- 0.25 Nodule_ATP [cytosol] + Nodule_THREO-DS-ISO-CITRATE [compartment x] → 0.25 Nodule_ADP [cytosol] + 0.25 Nodule_MNXM1 [cytosol] + 0.25 Nodule_MNXM9 [cytosol] + Nodule_THREO-DS-ISO-CITRATE [cytosol]. Nodule_R_THREO-DS-ISO-CITRATE_xc, no gene assigned.
- 0.25 Nodule_ATP [cytosol] + Nodule_MNXM131 [cytosol] → 0.25 Nodule_ADP [cytosol] + Nodule_MNXM131 [compartment x] + 0.25 Nodule_MNXM1 [cytosol] + 0.25 Nodule_MNXM9 [cytosol]. Nodule_R_CIT_cx, no gene assigned.
- 0.25 Nodule_ATP [cytosol] + Nodule_MNXM131 [compartment x] → 0.25 Nodule_ADP [cytosol] + Nodule_MNXM131 [cytosol] + 0.25 Nodule_MNXM1 [cytosol] + 0.25 Nodule_MNXM9 [cytosol]. Nodule_R_CIT_xc, no gene assigned.
- 0.25 Nodule_ATP [cytosol] + Nodule_MNXM23 [compartment p] → 0.25 Nodule_ADP [cytosol] + 0.25 Nodule_MNXM1 [cytosol] + Nodule_MNXM23 [cytosol] + 0.25 Nodule_MNXM9 [cytosol]. Nodule_R_PYRUVATE_pc, no gene assigned.
- 0.25 Nodule_ATP [cytosol] + Nodule_Pumped-PROTON [mitochondrion] → 0.25 Nodule_ADP [cytosol] + 0.25 Nodule_MNXM1 [cytosol] + Nodule_MNXM1 [mitochondrion] + 0.25 Nodule_MNXM9 [cytosol]. Nodule_R_UCP_mc, no gene assigned.
- Nodule_ATP [cytosol] + Nodule_DODECANOATE [cytosol] + Nodule_MNXM2 [cytosol] → Nodule_ADP [cytosol] + Nodule_DODECANOATE [compartment x] + Nodule_MNXM1 [cytosol] + Nodule_MNXM9 [cytosol]. Nodule_R_DODECANOATE_xc, no gene assigned.
- 0.25 Nodule_ATP [cytosol] + Nodule_GLC [compartment p] → 0.25 Nodule_ADP [cytosol] + Nodule_GLC [cytosol] + 0.25 Nodule_MNXM1 [cytosol] + 0.25 Nodule_MNXM9 [cytosol]. Nodule_R_GLC_pc, no gene assigned.
- Nodule_ATP [cytosol] + Nodule_LINOLEIC_ACID [cytosol] + Nodule_MNXM2 [cytosol] → Nodule_ADP [cytosol] + Nodule_LINOLEIC_ACID [compartment x] + Nodule_MNXM1 [cytosol] + Nodule_MNXM9 [cytosol]. Nodule_R_LINOLEIC_ACID_xc, no gene assigned.
- Nodule_ATP [cytosol] + Nodule_LINOLENIC_ACID [cytosol] + Nodule_MNXM2 [cytosol] → Nodule_ADP [cytosol] + Nodule_LINOLENIC_ACID [compartment x] + Nodule_MNXM1 [cytosol] + Nodule_MNXM9 [cytosol]. Nodule_R_LINOLENIC_ACID_xc, no gene assigned.
- Nodule_ATP [cytosol] + Nodule_MNXM2 [cytosol] + Nodule_OLEATE-CPD [cytosol] → Nodule_ADP [cytosol] + Nodule_MNXM1 [cytosol] + Nodule_MNXM9 [cytosol] + Nodule_OLEATE-CPD [compartment x]. Nodule_R_OLEATE_CPD_xc, no gene assigned.
- 2 Nodule_ATP [cytosol] + 2 Nodule_MNXM2 [cytosol] + Nodule_PALMITATE [cytosol] → 2 Nodule_ADP [cytosol] + 2 Nodule_MNXM1 [cytosol] + 2 Nodule_MNXM9 [cytosol] + Nodule_PALMITATE [compartment x]. Nodule_R_PALMITATE_rev_xc, no gene assigned.
- 2 Nodule_ATP [cytosol] + 2 Nodule_MNXM2 [cytosol] + Nodule_PALMITATE [compartment x] → 2 Nodule_ADP [cytosol] + 2 Nodule_MNXM1 [cytosol] + 2 Nodule_MNXM9 [cytosol] + Nodule_PALMITATE [cytosol]. Nodule_R_PALMITATE_xc, no gene assigned.
- 0.25 Nodule_ATP [cytosol] + Nodule_PALMITATE [cytosol] → 0.25 Nodule_ADP [cytosol] + 0.25 Nodule_MNXM1 [cytosol] + 0.25 Nodule_MNXM9 [cytosol] + Nodule_PALMITATE [compartment p]. Nodule_R_PALMITATE_cp, no gene assigned.
- 0.25 Nodule_ATP [cytosol] + Nodule_PALMITATE [compartment p] → 0.25 Nodule_ADP [cytosol] + 0.25 Nodule_MNXM1 [cytosol] + 0.25 Nodule_MNXM9 [cytosol] + Nodule_PALMITATE [cytosol]. Nodule_R_PALMITATE_pc, no gene assigned.
- Nodule_ATP [cytosol] + Nodule_MNXM2 [cytosol] + Nodule_STEARIC_ACID [cytosol] → Nodule_ADP [cytosol] + Nodule_MNXM1 [cytosol] + Nodule_MNXM9 [cytosol] + Nodule_STEARIC_ACID [compartment x]. Nodule_R_STEARIC_ACID_xc, no gene assigned.
- Bacteroid_MNXM3230 [extracellular space] + 0.25 Nodule_ATP [cytosol] → 0.25 Nodule_ADP [cytosol] + 0.25 Nodule_MNXM1 [cytosol] + Nodule_MNXM3230 [cytosol] + 0.25 Nodule_MNXM9 [cytosol]. EXCT_rev_MNXM3230[e], no gene assigned.
- 0.25 Nodule_ATP [cytosol] + Nodule_MNXM275 [cytosol] → Bacteroid_MNXM275 [extracellular space] + 0.25 Nodule_ADP [cytosol] + 0.25 Nodule_MNXM1 [cytosol] + 0.25 Nodule_MNXM9 [cytosol]. EXCT_for_MNXM275[e], no gene assigned.
- Bacteroid_MNXM275 [extracellular space] → Bacteroid_2pg [cytosol]. Bacteroid_2PGt, no gene assigned.
- Bacteroid_MNXM275 [extracellular space] + 0.25 Nodule_ATP [cytosol] → 0.25 Nodule_ADP [cytosol] + 0.25 Nodule_MNXM1 [cytosol] + Nodule_MNXM275 [cytosol] + 0.25 Nodule_MNXM9 [cytosol]. EXCT_rev_MNXM275[e], no gene assigned.
- Bacteroid_MNXM126 [extracellular space] + 0.25 Nodule_ATP [cytosol] → 0.25 Nodule_ADP [cytosol] + Nodule_MNXM126 [cytosol] + 0.25 Nodule_MNXM1 [cytosol] + 0.25 Nodule_MNXM9 [cytosol]. EXCT_rev_MNXM126[e], no gene assigned.
- Bacteroid_MNXM75 [extracellular space] + 0.25 Nodule_ATP [cytosol] → 0.25 Nodule_ADP [cytosol] + 0.25 Nodule_MNXM1 [cytosol] + Nodule_MNXM75 [cytosol] + 0.25 Nodule_MNXM9 [cytosol]. EXCT_rev_MNXM75[e], no gene assigned.
- 0.25 Nodule_ATP [cytosol] + Nodule_MNXM75 [cytosol] → 0.25 Nodule_ADP [cytosol] + 0.25 Nodule_MNXM1 [cytosol] + Nodule_MNXM75 [mitochondrion] + 0.25 Nodule_MNXM9 [cytosol]. Nodule_R_ACETALD_cm, no gene assigned.
- 0.25 Nodule_ATP [cytosol] + Nodule_MNXM75 [mitochondrion] → 0.25 Nodule_ADP [cytosol] + 0.25 Nodule_MNXM1 [cytosol] + Nodule_MNXM75 [cytosol] + 0.25 Nodule_MNXM9 [cytosol]. Nodule_R_ACETALD_mc, no gene assigned.
- Bacteroid_MNXM398 [extracellular space] + 0.25 Nodule_ATP [cytosol] → 0.25 Nodule_ADP [cytosol] + 0.25 Nodule_MNXM1 [cytosol] + Nodule_MNXM398 [cytosol] + 0.25 Nodule_MNXM9 [cytosol]. EXCT_rev_MNXM398[e], no gene assigned.
- Bacteroid_MNXM168 [extracellular space] + 0.25 Nodule_ATP [cytosol] → 0.25 Nodule_ADP [cytosol] + Nodule_MNXM168 [cytosol] + 0.25 Nodule_MNXM1 [cytosol] + 0.25 Nodule_MNXM9 [cytosol]. EXCT_rev_MNXM168[e], no gene assigned.
- Bacteroid_MNXM32 [extracellular space] + 0.25 Nodule_ATP [cytosol] → 0.25 Nodule_ADP [cytosol] + 0.25 Nodule_MNXM1 [cytosol] + Nodule_MNXM32 [cytosol] + 0.25 Nodule_MNXM9 [cytosol]. EXCT_rev_MNXM32[e], no gene assigned.
- Bacteroid_MNXM91126 [extracellular space] + 0.25 Nodule_ATP [cytosol] → 0.25 Nodule_ADP [cytosol] + 0.25 Nodule_MNXM1 [cytosol] + Nodule_MNXM91126 [cytosol] + 0.25 Nodule_MNXM9 [cytosol]. EXCT_rev_MNXM91126[e], no gene assigned.
- Bacteroid_MNXM70 [extracellular space] + 0.25 Nodule_ATP [cytosol] → 0.25 Nodule_ADP [cytosol] + 0.25 Nodule_MNXM1 [cytosol] + Nodule_MNXM70 [cytosol] + 0.25 Nodule_MNXM9 [cytosol]. EXCT_rev_MNXM70[e], no gene assigned.
- 0.25 Nodule_ATP [cytosol] + Nodule_MNXM70 [cytosol] → 0.25 Nodule_ADP [cytosol] + 0.25 Nodule_MNXM1 [cytosol] + Nodule_MNXM70 [mitochondrion] + 0.25 Nodule_MNXM9 [cytosol]. Nodule_R_ARG_cm, no gene assigned.
- Nodule_L-CITRULLINE [cytosol] + Nodule_MNXM70 [mitochondrion] → Nodule_L-CITRULLINE [mitochondrion] + Nodule_MNXM70 [cytosol]. Nodule_R_ARG_CITRULLINE_mc, no gene assigned.
- Nodule_MNXM134 [cytosol] + Nodule_MNXM70 [mitochondrion] → Nodule_MNXM134 [mitochondrion] + Nodule_MNXM70 [cytosol]. Nodule_R_ARG_HIS_mc, no gene assigned.
- Nodule_L-CITRULLINE [cytosol] + Nodule_MNXM134 [mitochondrion] → Nodule_L-CITRULLINE [mitochondrion] + Nodule_MNXM134 [cytosol]. Nodule_R_HIS_CITRULLINE_mc, no gene assigned.
- Nodule_MNXM134 [cytosol] + Nodule_MNXM78 [mitochondrion] → Nodule_MNXM134 [mitochondrion] + Nodule_MNXM78 [cytosol]. Nodule_R_LYS_HIS_mc, no gene assigned.
- Nodule_MNXM134 [mitochondrion] + Nodule_MNXM89689 [cytosol] → Nodule_MNXM134 [cytosol] + Nodule_MNXM89689 [mitochondrion]. Nodule_R_HIS_ORNITHINE_mc, no gene assigned.
- 0.25 Nodule_ATP [cytosol] + Nodule_MNXM134 [cytosol] → 0.25 Nodule_ADP [cytosol] + Nodule_MNXM134 [compartment p] + 0.25 Nodule_MNXM1 [cytosol] + 0.25 Nodule_MNXM9 [cytosol]. Nodule_R_HIS_cp, no gene assigned.
- 0.25 Nodule_ATP [cytosol] + Nodule_MNXM134 [compartment p] → 0.25 Nodule_ADP [cytosol] + Nodule_MNXM134 [cytosol] + 0.25 Nodule_MNXM1 [cytosol] + 0.25 Nodule_MNXM9 [cytosol]. Nodule_R_HIS_pc, no gene assigned.
- Nodule_L-CITRULLINE [cytosol] + Nodule_MNXM89689 [mitochondrion] → Nodule_L-CITRULLINE [mitochondrion] + Nodule_MNXM89689 [cytosol]. Nodule_R_ORNITHINE_CITRULLINE_mc, no gene assigned.
- Nodule_MNXM70 [mitochondrion] + Nodule_MNXM89689 [cytosol] → Nodule_MNXM70 [cytosol] + Nodule_MNXM89689 [mitochondrion]. Nodule_R_ARG_ORNITHINE_mc, no gene assigned.
- Nodule_MNXM78 [mitochondrion] + Nodule_MNXM89689 [cytosol] → Nodule_MNXM78 [cytosol] + Nodule_MNXM89689 [mitochondrion]. Nodule_R_LYS_ORNITHINE_mc, no gene assigned.
- Nodule_MNXM70 [mitochondrion] + Nodule_MNXM78 [cytosol] → Nodule_MNXM70 [cytosol] + Nodule_MNXM78 [mitochondrion]. Nodule_R_ARG_LYS_mc, no gene assigned.
- Nodule_L-CITRULLINE [cytosol] + Nodule_MNXM78 [mitochondrion] → Nodule_L-CITRULLINE [mitochondrion] + Nodule_MNXM78 [cytosol]. Nodule_R_LYS_CITRULLINE_mc, no gene assigned.
- 0.25 Nodule_ATP [cytosol] + Nodule_MNXM78 [cytosol] → 0.25 Nodule_ADP [cytosol] + 0.25 Nodule_MNXM1 [cytosol] + Nodule_MNXM78 [compartment p] + 0.25 Nodule_MNXM9 [cytosol]. Nodule_R_LYS_cp, no gene assigned.
- 0.25 Nodule_ATP [cytosol] + Nodule_MNXM78 [compartment p] → 0.25 Nodule_ADP [cytosol] + 0.25 Nodule_MNXM1 [cytosol] + Nodule_MNXM78 [cytosol] + 0.25 Nodule_MNXM9 [cytosol]. Nodule_R_LYS_pc, no gene assigned.
- 0.25 Nodule_ATP [cytosol] + Nodule_MNXM70 [mitochondrion] → 0.25 Nodule_ADP [cytosol] + 0.25 Nodule_MNXM1 [cytosol] + Nodule_MNXM70 [cytosol] + 0.25 Nodule_MNXM9 [cytosol]. Nodule_R_ARG_mc, no gene assigned.
- Bacteroid_MNXM147 [extracellular space] + 0.25 Nodule_ATP [cytosol] → 0.25 Nodule_ADP [cytosol] + Nodule_MNXM147 [cytosol] + 0.25 Nodule_MNXM1 [cytosol] + 0.25 Nodule_MNXM9 [cytosol]. EXCT_rev_MNXM147[e], no gene assigned.
- Bacteroid_MNXM974 [extracellular space] + 0.25 Nodule_ATP [cytosol] → 0.25 Nodule_ADP [cytosol] + 0.25 Nodule_MNXM1 [cytosol] + Nodule_MNXM974 [cytosol] + 0.25 Nodule_MNXM9 [cytosol]. EXCT_rev_MNXM974[e], no gene assigned.
- Bacteroid_MNXM42 [extracellular space] + 0.25 Nodule_ATP [cytosol] → 0.25 Nodule_ADP [cytosol] + 0.25 Nodule_MNXM1 [cytosol] + Nodule_MNXM42 [cytosol] + 0.25 Nodule_MNXM9 [cytosol]. EXCT_rev_MNXM42[e], no gene assigned.
- Bacteroid_MNXM1142 [extracellular space] + 0.25 Nodule_ATP [cytosol] → 0.25 Nodule_ADP [cytosol] + Nodule_MNXM1142 [cytosol] + 0.25 Nodule_MNXM1 [cytosol] + 0.25 Nodule_MNXM9 [cytosol]. EXCT_rev_MNXM1142[e], no gene assigned.
- Bacteroid_MNXM90 [extracellular space] + 0.25 Nodule_ATP [cytosol] → 0.25 Nodule_ADP [cytosol] + 0.25 Nodule_MNXM1 [cytosol] + Nodule_MNXM90 [cytosol] + 0.25 Nodule_MNXM9 [cytosol]. EXCT_rev_MNXM90[e], no gene assigned.
- Bacteroid_MNXM229 [extracellular space] + 0.25 Nodule_ATP [cytosol] → 0.25 Nodule_ADP [cytosol] + 0.25 Nodule_MNXM1 [cytosol] + Nodule_MNXM229 [cytosol] + 0.25 Nodule_MNXM9 [cytosol]. EXCT_rev_MNXM229[e], no gene assigned.
- Bacteroid_MNXM131 [extracellular space] + 0.25 Nodule_ATP [cytosol] → 0.25 Nodule_ADP [cytosol] + Nodule_MNXM131 [cytosol] + 0.25 Nodule_MNXM1 [cytosol] + 0.25 Nodule_MNXM9 [cytosol]. EXCT_rev_MNXM131[e], no gene assigned.
- Bacteroid_MNXM761 [extracellular space] + 0.25 Nodule_ATP [cytosol] → 0.25 Nodule_ADP [cytosol] + 0.25 Nodule_MNXM1 [cytosol] + Nodule_MNXM761 [cytosol] + 0.25 Nodule_MNXM9 [cytosol]. EXCT_rev_MNXM761[e], no gene assigned.
- Bacteroid_MNXM1191 [extracellular space] + 0.25 Nodule_ATP [cytosol] → 0.25 Nodule_ADP [cytosol] + Nodule_MNXM1191 [cytosol] + 0.25 Nodule_MNXM1 [cytosol] + 0.25 Nodule_MNXM9 [cytosol]. EXCT_rev_MNXM1191[e], no gene assigned.
- Bacteroid_MNXM55 [extracellular space] + 0.25 Nodule_ATP [cytosol] → 0.25 Nodule_ADP [cytosol] + 0.25 Nodule_MNXM1 [cytosol] + Nodule_MNXM55 [cytosol] + 0.25 Nodule_MNXM9 [cytosol]. EXCT_rev_MNXM55[e], no gene assigned.
- 0.25 Nodule_ATP [cytosol] + Nodule_MNXM55 [cytosol] → 0.25 Nodule_ADP [cytosol] + 0.25 Nodule_MNXM1 [cytosol] + Nodule_MNXM55 [mitochondrion] + 0.25 Nodule_MNXM9 [cytosol]. Nodule_R_CYS_cm, no gene assigned.
- 0.25 Nodule_ATP [cytosol] + Nodule_MNXM55 [mitochondrion] → 0.25 Nodule_ADP [cytosol] + 0.25 Nodule_MNXM1 [cytosol] + Nodule_MNXM55 [cytosol] + 0.25 Nodule_MNXM9 [cytosol]. Nodule_R_CYS_mc, no gene assigned.
- 0.25 Nodule_ATP [cytosol] + Nodule_MNXM55 [cytosol] → 0.25 Nodule_ADP [cytosol] + 0.25 Nodule_MNXM1 [cytosol] + Nodule_MNXM55 [compartment p] + 0.25 Nodule_MNXM9 [cytosol]. Nodule_R_CYS_cp, no gene assigned.
- 0.25 Nodule_ATP [cytosol] + Nodule_MNXM55 [compartment p] → 0.25 Nodule_ADP [cytosol] + 0.25 Nodule_MNXM1 [cytosol] + Nodule_MNXM55 [cytosol] + 0.25 Nodule_MNXM9 [cytosol]. Nodule_R_CYS_pc, no gene assigned.
- Bacteroid_MNXM460 [extracellular space] + 0.25 Nodule_ATP [cytosol] → 0.25 Nodule_ADP [cytosol] + 0.25 Nodule_MNXM1 [cytosol] + Nodule_MNXM460 [cytosol] + 0.25 Nodule_MNXM9 [cytosol]. EXCT_rev_MNXM460[e], no gene assigned.
- 0.25 Nodule_ATP [cytosol] + Nodule_MNXM303 [cytosol] → Bacteroid_MNXM303 [extracellular space] + 0.25 Nodule_ADP [cytosol] + 0.25 Nodule_MNXM1 [cytosol] + 0.25 Nodule_MNXM9 [cytosol]. EXCT_for_MNXM303[e], no gene assigned.
- Bacteroid_MNXM303 [extracellular space] → Bacteroid_etoh [cytosol]. Bacteroid_ETOHt, no gene assigned.
- Bacteroid_MNXM303 [extracellular space] + 0.25 Nodule_ATP [cytosol] → 0.25 Nodule_ADP [cytosol] + 0.25 Nodule_MNXM1 [cytosol] + Nodule_MNXM303 [cytosol] + 0.25 Nodule_MNXM9 [cytosol]. EXCT_rev_MNXM303[e], no gene assigned.
- Bacteroid_MNXM56 [extracellular space] + 0.25 Nodule_ATP [cytosol] → 0.25 Nodule_ADP [cytosol] + 0.25 Nodule_MNXM1 [cytosol] + Nodule_MNXM56 [cytosol] + 0.25 Nodule_MNXM9 [cytosol]. EXCT_rev_MNXM56[e], no gene assigned.
- 0.25 Nodule_ATP [cytosol] + Nodule_MNXM111 [cytosol] → Bacteroid_MNXM111 [extracellular space] + 0.25 Nodule_ADP [cytosol] + 0.25 Nodule_MNXM1 [cytosol] + 0.25 Nodule_MNXM9 [cytosol]. EXCT_for_MNXM111[e], no gene assigned.
- Bacteroid_MNXM111 [extracellular space] → Bacteroid_fe2 [cytosol]. Bacteroid_FE2t, encoded by Bacteroid_blr3904 or (Bacteroid_blr4504 and Bacteroid_bll7968) or (Bacteroid_bsr6522 and Bacteroid_blr6523).
- Bacteroid_MNXM111 [extracellular space] + 0.25 Nodule_ATP [cytosol] → 0.25 Nodule_ADP [cytosol] + Nodule_MNXM111 [cytosol] + 0.25 Nodule_MNXM1 [cytosol] + 0.25 Nodule_MNXM9 [cytosol]. EXCT_rev_MNXM111[e], no gene assigned.
- Bacteroid_MNXM40586 [extracellular space] + 0.25 Nodule_ATP [cytosol] → 0.25 Nodule_ADP [cytosol] + 0.25 Nodule_MNXM1 [cytosol] + Nodule_MNXM40586 [cytosol] + 0.25 Nodule_MNXM9 [cytosol]. EXCT_rev_MNXM40586[e], no gene assigned.
- Bacteroid_MNXM93 [extracellular space] + 0.25 Nodule_ATP [cytosol] → 0.25 Nodule_ADP [cytosol] + 0.25 Nodule_MNXM1 [cytosol] + Nodule_MNXM93 [cytosol] + 0.25 Nodule_MNXM9 [cytosol]. EXCT_rev_MNXM93[e], no gene assigned.
- 0.25 Nodule_ATP [cytosol] + Nodule_MNXM93 [cytosol] → 0.25 Nodule_ADP [cytosol] + 0.25 Nodule_MNXM1 [cytosol] + Nodule_MNXM93 [compartment p] + 0.25 Nodule_MNXM9 [cytosol]. Nodule_R_FUM_cp, no gene assigned.